A KEGG organism pathway
Organism: Cryptococcus deneoformans B-3501A (Eukaryotes > Fungi > Basidiomycetes > Tremellomycetes)
Projected from a reference pathway through KEGG orthologs, so not all of it need apply to this organism.

[Reaction sequence 1]
1) Pyruvate => (S)-2-Acetolactate. (S)-2-Acetolactate + CO2 <=> 2 Pyruvate (R00226, EC 2.2.1.6). Catalysed by acetolactate synthase I/II/III large subunit: CNBA2410; acetolactate synthase I/III small subunit: CNBN1410.
2) (S)-2-Acetolactate <=> 3-Hydroxy-3-methyl-2-oxobutanoic acid (R05071, EC 1.1.1.86). Catalysed by ketol-acid reductoisomerase: CNBF2210.
3) 3-Hydroxy-3-methyl-2-oxobutanoic acid <=> (R)-2,3-Dihydroxy-3-methylbutanoate. (R)-2,3-Dihydroxy-3-methylbutanoate + NADP+ <=> 3-Hydroxy-3-methyl-2-oxobutanoic acid + NADPH + H+ (R04440, EC 1.1.1.86). Catalysed by ketol-acid reductoisomerase: CNBF2210.
- Alternative to steps 2-3: (S)-2-Acetolactate => (R)-2,3-Dihydroxy-3-methylbutanoate. (R)-2,3-Dihydroxy-3-methylbutanoate + NADP+ <=> (S)-2-Acetolactate + NADPH + H+ (R04439, EC 1.1.1.86). Catalysed by ketol-acid reductoisomerase: CNBF2210.
4) (R)-2,3-Dihydroxy-3-methylbutanoate => 3-Methyl-2-oxobutanoic acid. (R)-2,3-Dihydroxy-3-methylbutanoate <=> 3-Methyl-2-oxobutanoic acid + H2O (R04441, EC 4.2.1.9). Catalysed by dihydroxy-acid dehydratase: CNBL1470.
5) 3-Methyl-2-oxobutanoic acid => L-Valine. L-Valine + 2-Oxoglutarate <=> 3-Methyl-2-oxobutanoic acid + L-Glutamate (R01214, EC 2.6.1.42). Catalysed by branched-chain amino acid aminotransferase: CNBL3080, CNBN0970.
6) New starting compound: 2-Oxobutanoate => (S)-2-Aceto-2-hydroxybutanoate. Pyruvate + 2-Oxobutanoate <=> (S)-2-Aceto-2-hydroxybutanoate + CO2 (R08648, EC 2.2.1.6). Catalysed by acetolactate synthase I/II/III large subunit: CNBA2410; acetolactate synthase I/III small subunit: CNBN1410.
7) (S)-2-Aceto-2-hydroxybutanoate <=> (R)-3-Hydroxy-3-methyl-2-oxopentanoate (R05069, EC 1.1.1.86). Catalysed by ketol-acid reductoisomerase: CNBF2210.
8) (R)-3-Hydroxy-3-methyl-2-oxopentanoate <=> (R)-2,3-Dihydroxy-3-methylpentanoate. (R)-2,3-Dihydroxy-3-methylpentanoate + NADP+ <=> (R)-3-Hydroxy-3-methyl-2-oxopentanoate + NADPH + H+ (R05068, EC 1.1.1.86). Catalysed by ketol-acid reductoisomerase: CNBF2210.
9) (R)-2,3-Dihydroxy-3-methylpentanoate => (S)-3-Methyl-2-oxopentanoic acid. (R)-2,3-Dihydroxy-3-methylpentanoate <=> (S)-3-Methyl-2-oxopentanoic acid + H2O (R05070, EC 4.2.1.9). Catalysed by dihydroxy-acid dehydratase: CNBL1470.
10) (S)-3-Methyl-2-oxopentanoic acid => L-Isoleucine. L-Isoleucine + 2-Oxoglutarate <=> (S)-3-Methyl-2-oxopentanoic acid + L-Glutamate (R02199, EC 2.6.1.42). Catalysed by branched-chain amino acid aminotransferase: CNBL3080, CNBN0970.

[Reaction sequence 2]
1) 3-Methyl-2-oxobutanoic acid + Acetyl-CoA => alpha-Isopropylmalate. alpha-Isopropylmalate + CoA <=> Acetyl-CoA + 3-Methyl-2-oxobutanoic acid + H2O (R01213, EC 2.3.3.13). Catalysed by 2-isopropylmalate synthase: CNBL1460.
2) alpha-Isopropylmalate <=> (2R,3S)-3-Isopropylmalate. alpha-Isopropylmalate <=> 2-Isopropylmaleate + H2O (R03968, EC 4.2.1.33). Catalysed by 3-isopropylmalate dehydratase: CNBA2130. Then: (2R,3S)-3-Isopropylmalate <=> 2-Isopropylmaleate + H2O (R04001, EC 4.2.1.33). Catalysed by 3-isopropylmalate dehydratase: CNBA2130.
3) (2R,3S)-3-Isopropylmalate => 4-Methyl-2-oxopentanoate. (2R,3S)-3-Isopropylmalate + NAD+ <=> (2S)-2-Isopropyl-3-oxosuccinate + NADH + H+ (R04426, EC 1.1.1.85). Catalysed by 3-isopropylmalate dehydrogenase: CNBA4140. Then: 4-Methyl-2-oxopentanoate + CO2 <=> (2S)-2-Isopropyl-3-oxosuccinate (R01652). Non-enzymatic.

[Further reactions]
- L-Threonine => 2-Oxobutanoate. L-Threonine <=> 2-Oxobutanoate + Ammonia (R00996, EC 4.3.1.19). Catalysed by threonine dehydratase: CNBK2110; L-serine/L-threonine ammonia-lyase: CNBE2390, CNBK3250.
- D-erythro-3-Methylmalate => 2-Oxobutanoate. 2-Oxobutanoate + CO2 + NADH + H+ <=> D-erythro-3-Methylmalate + NAD+ (R00994, EC 1.1.1.85). Catalysed by 3-isopropylmalate dehydrogenase: CNBA4140.
- L-Leucine <=> 4-Methyl-2-oxopentanoate. L-Leucine + 2-Oxoglutarate <=> 4-Methyl-2-oxopentanoate + L-Glutamate (R01090, EC 2.6.1.42). Catalysed by branched-chain amino acid aminotransferase: CNBL3080, CNBN0970.

This pathway is Valine, leucine and isoleucine biosynthesis - Cryptococcus deneoformans B-3501A.
KEGG pathway cnb00290
Class: Metabolism > Amino acid metabolism

[Modules complete in this genome]
- Valine/isoleucine biosynthesis, pyruvate => valine / 2-oxobutanoate => isoleucine (M00019)
- Isoleucine biosynthesis, threonine => 2-oxobutanoate => isoleucine (M00570)
- Leucine biosynthesis, 2-oxoisovalerate => 2-oxoisocaproate (M00432)
